Transport, Inner Membrane in Methylomonas denitrificans
Subsystem of KBase model GCF_000785705.2, a genome-scale metabolic model of Methylomonas denitrificans. It holds 11 reactions and 9 genes.
The model file names no subsystems; reactions are grouped by the subsystem or pathway that their identifiers have in BiGG, VMH, KEGG or MetaCyc, so a group may be only a fragment of its pathway.

- H2O [cytosol] + ATP [cytosol] + Cbl [extracellular space] -> ADP [cytosol] + Phosphate [cytosol] + H+ [cytosol] + Cbl [cytosol]. Cob(1)alamin transport via ABC system (EC 3.6.3.33), encoded by JT25_RS18465 and JT25_RS09350.
- L-Glutamate [extracellular space] + Na+ [extracellular space] <-> L-Glutamate [cytosol] + Na+ [cytosol]. Na+/glutamate symport, encoded by JT25_RS00815 and JT25_RS12110.
- H2O [cytosol] + ATP [cytosol] + ethanesulfonate [extracellular space] -> ADP [cytosol] + Phosphate [cytosol] + H+ [cytosol] + ethanesulfonate [cytosol]. ethanesulfonate transport via ABC system, encoded by JT25_RS09545 and JT25_RS07140 and JT25_RS22540 and JT25_RS09540.
- H2O [cytosol] + ATP [cytosol] + Taurine [extracellular space] -> ADP [cytosol] + Phosphate [cytosol] + H+ [cytosol] + Taurine [cytosol]. ATP phosphohydrolase (taurine-importing) (EC 3.6.3.36, 3.A.1.17.-), encoded by JT25_RS09545 and JT25_RS07140 and JT25_RS22540 and JT25_RS09540.
- H2O [cytosol] + ATP [cytosol] + Spermidine [extracellular space] -> ADP [cytosol] + Phosphate [cytosol] + H+ [cytosol] + Spermidine [cytosol]. spermidine transport via ABC system (EC 3.6.3.31), encoded by JT25_RS14295.
- H2O [cytosol] + ATP [cytosol] + Putrescine [extracellular space] -> ADP [cytosol] + Phosphate [cytosol] + H+ [cytosol] + Putrescine [cytosol]. putrescine transport via ABC system (EC 3.6.3.31), encoded by JT25_RS14295.
- H2O [cytosol] + ATP [cytosol] + Isethionate [extracellular space] -> ADP [cytosol] + Phosphate [cytosol] + H+ [cytosol] + Isethionate [cytosol]. Isethionate transport via ABC system, encoded by JT25_RS09545 and JT25_RS07140 and JT25_RS22540 and JT25_RS09540.
- H2O [cytosol] + ATP [cytosol] + butanesulfonate [extracellular space] -> ADP [cytosol] + Phosphate [cytosol] + H+ [cytosol] + butanesulfonate [cytosol]. butanesulfonate transport via ABC system, encoded by JT25_RS09545 and JT25_RS07140 and JT25_RS22540 and JT25_RS09540.
- H2O [cytosol] + ATP [cytosol] + Sulfoacetate [extracellular space] -> ADP [cytosol] + Phosphate [cytosol] + H+ [cytosol] + Sulfoacetate [cytosol]. sulfoacetate transport via ABC system, encoded by JT25_RS09545 and JT25_RS07140 and JT25_RS22540 and JT25_RS09540.
- H2O [cytosol] + ATP [cytosol] + methanesulfonate [extracellular space] -> ADP [cytosol] + Phosphate [cytosol] + H+ [cytosol] + methanesulfonate [cytosol]. methanesulfonate transport via ABC system, encoded by JT25_RS09545 and JT25_RS07140 and JT25_RS22540 and JT25_RS09540.
- Mn2+ [extracellular space] + H+ [extracellular space] -> Mn2+ [cytosol] + H+ [cytosol]. manganese transport in via proton symport (EC 2.A.55.-.-), no gene assigned.

Genes: JT25_RS18465, JT25_RS09350, JT25_RS00815, JT25_RS12110, JT25_RS09545, JT25_RS07140, JT25_RS22540, JT25_RS09540, JT25_RS14295